PRPP Biosynthesis (SMP0448868)

Organism: Escherichia coli str. K-12 substr. DH10B
Category: Metabolite Pathway / Metabolic
Propagated by homology from SMP0000926

Description:
The biosynthesis of phosphoribosyl pyrophosphate begins as a product of the pentose phosphate and D-ribose 5-phosphate interaction. When catalyzed with a phosphopentomutase, the product is a ribose 1-phosphate. Ribose 1-phosphate can interact spontaneously with ATP resulting in a release of hydrogen ion, ADP and a ribose 1,5-biphosphate. Ribose 1,5-biphosphate is then phosphorylated through a ribose 1,5-bisphosphokinase resulting in the release of ADP and phosphoribosyl pyrophosphate. Phosphoribosyl pyrophosphate will then participate in the purine nucleotides de novo biosynthesis pathway. Alternatively pentose phosphate and D-ribose 5-phosphate's interaction can be phosphorylated through an ATP driven ribose-phosphate diphosphokinase resulting in a release of a hydrogen ion, an AMP and a phosphoribosyl pyrophosphate which will again participate in the purine nucleotides de novo biosynthesis pathway.

References:
PMID 3009477, PMID 2542328, PMID 8905232, PMID 7610040, PMID 9278503, PMID 16738553, PMID 12700258, PMID 2155230, PMID 1840580